AGORA2 Enterococcus faecalis A 3 1: genome-scale metabolic model of Enterococcus faecalis A 3 1 (version 2.01)
AGORA2 reconstructs the metabolism of human-associated microbes: drafts from KBase/ModelSEED refined with the DEMETER pipeline (Heinken et al. 2023, PMID 36658342).

The model has 1245 reactions, 1067 metabolites and 804 genes. Metabolites by compartment: cytosol 902, extracellular space 165.

Subsystems (reactions, genes):
- Exchange/demand reaction: 180, 122
- Transport, extracellular: 177, 195
- Glycerophospholipid metabolism: 155, 22
- Fatty acid synthesis: 109, 6
- Nucleotide interconversion: 70, 35
- Cell wall biosynthesis: 64, 27
- Glycolysis/gluconeogenesis: 30, 38
- Ubiquinone and other terpenoid-quinone biosynthesis: 24, 11
- Folate metabolism: 22, 15
- Pyrimidine synthesis: 22, 16
- Pentose phosphate pathway: 22, 19
- Peptide metabolism: 18, 2
- Pyruvate metabolism: 17, 21
- Valine, leucine, and isoleucine metabolism: 16, 8
- Pyrimidine catabolism: 16, 12
- Arginine and proline metabolism: 15, 21
- Purine catabolism: 12, 12
- Methionine and cysteine metabolism: 12, 18
- Glycine, serine, alanine, and threonine metabolism: 12, 11
- Terpenoid backbone biosynthesis: 12, 5
- Vitamin B12 metabolism: 11, 1
- Aminosugar metabolism: 11, 14
- Purine synthesis: 11, 13
- Reactions with no subsystem: 11, 10
- Phenylalanine metabolism: 11, 13
- NAD metabolism: 11, 9
- Galactose metabolism: 10, 17
- Starch and sucrose metabolism: 10, 10
- Fructose and mannose metabolism: 10, 8
- Inositol phosphate metabolism: 9, 6
- CoA synthesis: 9, 9
- Thiamine metabolism: 9, 10
- Lysine metabolism: 7, 6
- Glutamate metabolism: 7, 8
- Heme synthesis: 7, 2
- Pentose and glucuronate interconversions: 6, 7
- Alanine and aspartate metabolism: 6, 7
- Drug metabolism: 6, 7
- Tyrosine metabolism: 5, 6
- Squalene and cholesterol synthesis: 5, 5
- Vitamin B2 metabolism: 5, 5
- Vitamin B6 metabolism: 4, 5
- Propanoate metabolism: 4, 4
- Nucleotide salvage pathway: 4, 4
- Glutathione metabolism: 4, 4
- Citric acid cycle: 4, 6
- Cholesterol metabolism: 4, 5
- Urea cycle: 4, 2
- Fatty acid oxidation: 3, 5
- Butanoate metabolism: 3, 2
- Plant polysaccharide degradation: 3, 0
- Glyoxylate and dicarboxylate metabolism: 3, 2
- ROS detoxification: 3, 3
- Nucleotide sugar metabolism: 2, 2
- tRNA Charging: 2, 1
- Selenoamino acid metabolism: 2, 2
- Unassigned: 2, 5
- Benzoate degradation: 1, 1
- Aminobenzoate degradation: 1, 1
- Ascorbate and aldarate metabolism: 1, 1
- Biotin metabolism: 1, 3
- Heparan sulfate degradation: 1, 1
- Tetrahydrobiopterin metabolism: 1, 1
- Miscellaneous: 1, 0
- Oxidative phosphorylation: 1, 1
- Lipoate metabolism: 1, 2
- Lipopolysaccharide biosynthesis: 1, 1
- Others: 1, 1
- Sulfur metabolism: 1, 2